Cardiolipin Biosynthesis CL(i-12:0/i-18:0/19:0/19:0) (PW480272)

Organism: Homo sapiens
Category: Metabolic

Reactions among these elements:
1. Dihydroxyacetone phosphate + NADH => Glycerol 3-phosphate + NAD; enzyme: Glycerol-3-phosphate dehydrogenase [NAD(+)], cytoplasmic (GPD1)
2. Isododecanoyl-CoA + Glycerol 3-phosphate => Coenzyme A + LysoPA(i-12:0/0:0); enzyme: Glycerol-3-phosphate acyltransferase (GPAM)
3. LysoPA(i-12:0/0:0) + Isooctadecanoyl-CoA => PA(i-12:0/i-18:0) + Coenzyme A; enzyme: 1-Acyl-sn-glycerol-3-phosphate acyltransferase epsilon (AGPAT5)
4. Cytidine triphosphate + PA(i-12:0/i-18:0) => Pyrophosphate + CDP-DG(i-12:0/i-18:0); enzyme: Phosphatidate cytidylyltransferase 2 (CDS2)
5. CDP-DG(i-12:0/i-18:0) + Glycerol 3-phosphate => PGP(i-12:0/i-18:0) + Cytidine monophosphate; enzyme: CDP-diacylglycerol--glycerol-3-phosphate 3-phosphatidyltransferase, mitochondrial (PGS1)

Proteins:
Glycerol-3-phosphate dehydrogenase [NAD(+)], cytoplasmic (GPD1, P21695); 1-Acyl-sn-glycerol-3-phosphate acyltransferase epsilon (AGPAT5, Q9NUQ2); Phosphatidate cytidylyltransferase 2 (CDS2, O95674); CDP-diacylglycerol--glycerol-3-phosphate 3-phosphatidyltransferase, mitochondrial (PGS1, Q32NB8); Phosphatidylglycerophosphatase and protein-tyrosine phosphatase 1 (PTPMT1, Q8WUK0); Cardiolipin synthase (CRLS1, Q9UJA2); Glycerol-3-phosphate acyltransferase

Genes in the diagram:
GPAM

Metabolites:
CDP-DG(19:0/19:0); CDP-DG(i-12:0/i-18:0); Coenzyme A; Cytidine monophosphate; Cytidine triphosphate; Dihydroxyacetone phosphate; Glycerol 3-phosphate; Hydrogen Ion; Isododecanoyl-CoA; Isooctadecanoyl-CoA; LysoPA(i-12:0/0:0); NAD; NADH; PA(i-12:0/i-18:0); PG(16:0/16:0); PGP(i-12:0/i-18:0); Phosphate; Pyrophosphate; Water

Summary:
Cardiolipin (CL) is an important component of the inner mitochondrial membrane where it constitutes about 20% of the total lipid composition. It is essential for the optimal function of numerous enzymes that are involved in mitochondrial energy metabolism (Wikipedia). Cardiolipin biosynthesis occurs mainly in the mitochondria, but there also exists an alternative synthesis route for CDP-diacylglycerol that takes place in the endoplasmic reticulum. This second route may supplement this pathway. All membrane-localized enzymes are coloured dark green in the image. First, dihydroxyacetone phosphate (or glycerone phosphate) from glycolysis is used by the cytosolic enzyme glycerol-3-phosphate dehydrogenase [NAD(+)] to synthesize sn-glycerol 3-phosphate. Second, the mitochondrial outer membrane enzyme glycerol-3-phosphate acyltransferase esterifies an acyl-group to the sn-1 position of sn-glycerol 3-phosphate to form 1-acyl-sn-glycerol 3-phosphate (lysophosphatidic acid or LPA). Third, the enzyme 1-acyl-sn-glycerol-3-phosphate acyltransferase converts LPA into phosphatidic acid (PA or 1,2-diacyl-sn-glycerol 3-phosphate) by esterifying an acyl-group to the sn-2 position of the glycerol backbone. PA is then transferred to the inner mitochondrial membrane to continue cardiolipin synthesis. Fourth, magnesium-dependent phosphatidate cytidylyltransferase catalyzes the conversion of PA into CDP-diacylglycerol. Fifth, CDP-diacylglycerol--glycerol-3-phosphate 3-phosphatidyltransferase synthesizes phosphatidylglycerophosphate (PGP). Sixth, phosphatidylglycerophosphatase and protein-tyrosine phosphatase dephosphorylates PGP to form phosphatidylglycerol (PG). Last, cardiolipin synthase catalyzes the synthesis of cardiolipin by transferring a phosphatidyl group from a second CDP-diacylglycerol to PG. It requires a divalent metal cation cofactor.

References:
PMID 16678169, PMID 21173190, PMID 22409430, PMID 16460752